Organism: Bos taurus
Category: Metabolic

## Summary
A triglyceride (TG, triacylglycerol, TAG, or triacylglyceride) is an ester derived from glycerol and three fatty acids. Triglycerides are the main constituents of body fat in humans and other animals, as well as vegetable fat. They are also present in the blood to enable the bidirectional transference of adipose fat and blood glucose from the liver, and are a major component of human skin oils (Wikipedia). De novo biosynthesis of triglycerides is also known as the phosphatidic acid pathway, and it is mainly associated with the liver and adipose tissue. All membrane-localized enzymes are coloured dark green in the image. First, dihydroxyacetone phosphate (or glycerone phosphate) from glycolysis is used by the cytosolic enzyme glycerol-3-phosphate dehydrogenase [NAD(+)] to synthesize sn-glycerol 3-phosphate. Second, the mitochondrial outer membrane enzyme glycerol-3-phosphate acyltransferase esterifies an acyl-group to the sn-1 position of sn-glycerol 3-phosphate to form 1-acyl-sn-glycerol 3-phosphate (lysophosphatidic acid or LPA). The next three steps are localized to the endoplasmic reticulum membrane. The enzyme 1-acyl-sn-glycerol-3-phosphate acyltransferase converts LPA into phosphatidic acid (1,2-diacyl-sn-glycerol 3-phosphate) by esterifying an acyl-group to the sn-2 position of the glycerol backbone. Next, magnesium-dependent phosphatidate phosphatase catalyzes the conversion of phosphatidic acid into diacylglycerol. Last, the enzyme diacylglycerol O-acyltransferase synthesizes triacylglycerol from diacylglycerol and a fatty acyl-CoA.

## Proteins
Glycerol-3-phosphate dehydrogenase [NAD(+)], cytoplasmic (GPD1, Q5EA88); Dihydroxyacetone phosphate acyltransferase (GNPAT, A4IF87); Lipin 1 (LPIN1, E1BPE8); Diacylglycerol O-acyltransferase 1 (DGAT1, Q8MK44); 1-acyl-sn-glycerol-3-phosphate acyltransferase alpha (AGPAT1, Q95JH2)

## Metabolites
Coenzyme A; DG(18:1(9Z)/20:0/0:0); Dihydroxyacetone phosphate; Eicosanoyl-CoA; Glycerol 3-phosphate; Hydrogen Ion; LPA(18:1(9Z)/0:0); NAD; NADH; Nervonoyl-CoA; Oleoyl-CoA; PA(18:1(9Z)/20:0); Phosphate; TG(18:1(9Z)/20:0/24:1(15Z)); Water

## Steps
1. NADH + Dihydroxyacetone phosphate + Hydrogen Ion => NAD + Glycerol 3-phosphate; catalyst: Glycerol-3-phosphate dehydrogenase [NAD(+)], cytoplasmic (GPD1)
2. Oleoyl-CoA + Glycerol 3-phosphate => Coenzyme A + LPA(18:1(9Z)/0:0); catalyst: Dihydroxyacetone phosphate acyltransferase (GNPAT)
3. Transport: LPA(18:1(9Z)/0:0) [Mitochondrial Outer Membrane] => LPA(18:1(9Z)/0:0) [Endoplasmic Reticulum Membrane]
4. Eicosanoyl-CoA + LPA(18:1(9Z)/0:0) => Coenzyme A + PA(18:1(9Z)/20:0); catalyst: 1-acyl-sn-glycerol-3-phosphate acyltransferase alpha (AGPAT1)
5. Water + PA(18:1(9Z)/20:0) => DG(18:1(9Z)/20:0/0:0) + Phosphate; catalyst: Lipin 1 (LPIN1)
6. Nervonoyl-CoA + DG(18:1(9Z)/20:0/0:0) => Coenzyme A + TG(18:1(9Z)/20:0/24:1(15Z)); catalyst: Diacylglycerol O-acyltransferase 1 (DGAT1)

## Linked pathways
Glycolysis via Dihydroxyacetone phosphate

Pathway: De Novo Triacylglycerol Biosynthesis TG(18:1(9Z)/20:0/24:1(15Z)) (SMP0075243, PW076259)